KBase model GCF_001277995.1: Benzoate degradation
Organism: Corynebacterium deserti GIMN1.010
8 reactions and 11 genes.
The model file names no subsystems; reactions are grouped by the subsystem or pathway that their identifiers have in BiGG, VMH, KEGG or MetaCyc, so a group may be only a fragment of its pathway.

1. benzoate 1,2-dioxygenase (rxn03897_c0), EC 1.14.12.10
   NADH + O2 + H+ + Benzoate -> NAD + cis-1,2-dihydroxybenzoate  (cytosol)
   Genes: CDES_RS10520 or CDES_RS10515

2. (1R,6S)-1,6-dihydroxycyclohexa-2,4-diene-1-carboxylate:NAD+ oxidoreductase (decarboxylating) (rxn00584_c0), EC 1.3.1.25
   NAD + cis-1,2-dihydroxybenzoate -> NADH + CO2 + Catechol  (cytosol)
   Genes: CDES_RS10530

3. Catechol:oxygen 1,2-oxidoreductase(decyclizing) (rxn00588_c0), EC 1.13.11.1
   O2 + Catechol -> 2 H+ + cis,cis-Muconate  (cytosol)
   Genes: CDES_RS10510

4. Protocatechuate:oxygen 3,4-oxidoreductase (decyclizing) (rxn01192_c0), EC 1.13.11.3
   O2 + Protocatechuate -> 2 H+ + 3-Carboxy-cis,cis-muconate  (cytosol)
   Genes: CDES_RS10490 or CDES_RS10495

5. 2-Carboxy-2,5-dihydro-5-oxofuran-2-acetate lyase (decyclizing) (rxn02369_c0), EC 5.5.1.2
   4-Carboxymuconolactone <-> H+ + 3-Carboxy-cis,cis-muconate  (cytosol)
   Genes: CDES_RS01035 and CDES_RS08875 and CDES_RS10485

6. 4-Carboxymuconolactone carboxy-lyase (rxn02483_c0), EC 4.1.1.44
   H+ + 4-Carboxymuconolactone -> CO2 + 3-oxoadipate-enol-lactone  (cytosol)
   Genes: CDES_RS10480

7. 4-Carboxymethylbut-3-en-4-olide enol-lactonohydrolase (rxn02144_c0), EC 3.1.1.24
   H2O + 3-oxoadipate-enol-lactone -> H+ + 3-Oxoadipate  (cytosol)
   Genes: CDES_RS10470

8. rxn03898 (rxn03898_c0), EC 1.14.12.10
   NADPH + O2 + H+ + Benzoate -> NADP + cis-1,2-dihydroxybenzoate  (cytosol)
   Genes: CDES_RS10520 or CDES_RS10515